A KEGG organism pathway
Organism: Pectobacterium parmentieri WPP163 (Prokaryotes > Bacteria > Enterobacteria > Pectobacterium)
Genes are placed on KEGG's reference pathway by orthology. The organism may not use every step.

Reaction sequence 1:
(1) D-Galactose <=> alpha-D-Galactose (R10619, EC 5.1.3.3). Catalysed by aldose 1-epimerase: Pecwa_3070.
(2) alpha-D-Galactose => alpha-D-Galactose 1-phosphate. ATP + alpha-D-Galactose <=> ADP + alpha-D-Galactose 1-phosphate (R01092, EC 2.7.1.6). Catalysed by galactokinase: Pecwa_1326.
(3) alpha-D-Galactose 1-phosphate + UDP-glucose <=> UDP-alpha-D-galactose + D-Glucose 1-phosphate. UDP-glucose + alpha-D-Galactose 1-phosphate <=> D-Glucose 1-phosphate + UDP-alpha-D-galactose (R00955, EC 2.7.7.12). Catalysed by UDPglucose--hexose-1-phosphate uridylyltransferase: Pecwa_1325.
(4) UDP-alpha-D-galactose <=> UDP-glucose. UDP-glucose <=> UDP-alpha-D-galactose (R00291, EC 5.1.3.2). Catalysed by UDP-glucose 4-epimerase: Pecwa_3069.

Reaction sequence 2:
(1) D-Galactonate => 2-Dehydro-3-deoxy-D-galactonate. D-Galactonate <=> 2-Dehydro-3-deoxy-D-galactonate + H2O (R03033, EC 4.2.1.6). Catalysed by galactonate dehydratase: Pecwa_0025, Pecwa_1554.
(2) 2-Dehydro-3-deoxy-D-galactonate => 2-Dehydro-3-deoxy-6-phospho-D-galactonate. ATP + 2-Dehydro-3-deoxy-D-galactonate <=> ADP + 2-Dehydro-3-deoxy-6-phospho-D-galactonate (R03387, EC 2.7.1.58). Catalysed by 2-dehydro-3-deoxygalactonokinase: Pecwa_0023.
(3) 2-Dehydro-3-deoxy-6-phospho-D-galactonate => D-Glyceraldehyde 3-phosphate. 2-Dehydro-3-deoxy-6-phospho-D-galactonate <=> Pyruvate + D-Glyceraldehyde 3-phosphate (R01064, EC 4.1.2.21). Catalysed by 2-dehydro-3-deoxyphosphogalactonate aldolase: Pecwa_0024.
(4) D-Glyceraldehyde 3-phosphate => 3-Phospho-D-glyceroyl phosphate. D-Glyceraldehyde 3-phosphate + Orthophosphate + NAD+ <=> 3-Phospho-D-glyceroyl phosphate + NADH + H+ (R01061, EC 1.2.1.12). Catalysed by glyceraldehyde 3-phosphate dehydrogenase (phosphorylating): Pecwa_2261.
(5) 3-Phospho-D-glyceroyl phosphate => 3-Phospho-D-glycerate. ATP + 3-Phospho-D-glycerate <=> ADP + 3-Phospho-D-glyceroyl phosphate (R01512, EC 2.7.2.3). Catalysed by phosphoglycerate kinase: Pecwa_3898.

Further reactions:
  UDP-alpha-D-galactose <=> UDP-alpha-D-galactofuranose (R00505, EC 5.4.99.9). Catalysed by UDP-galactopyranose mutase: Pecwa_3019.
  D-Tagatose 6-phosphate <=> D-Tagatose 1,6-bisphosphate. D-Tagatose 6-phosphate + ATP <=> D-Tagatose 1,6-bisphosphate + ADP (R03236, EC 2.7.1.11). Catalysed by 6-phosphofructokinase 1: Pecwa_0138, Pecwa_2252.
  D-Tagatose 1,6-bisphosphate <=> Glycerone phosphate + D-Glyceraldehyde 3-phosphate (R01069, EC 4.1.2.40). Catalysed by tagatose 1,6-diphosphate aldolase GatY/KbaY: Pecwa_2393; D-tagatose-1,6-bisphosphate aldolase subunit GatZ/KbaZ: Pecwa_2386.
  D-Tagatose 6-phosphate <=> D-Tagatose 1,6-bisphosphate. CTP + D-Tagatose 6-phosphate <=> CDP + D-Tagatose 1,6-bisphosphate (R03237, EC 2.7.1.11). Catalysed by 6-phosphofructokinase 1: Pecwa_0138, Pecwa_2252.
  D-Tagatose 6-phosphate <=> D-Tagatose 1,6-bisphosphate. UTP + D-Tagatose 6-phosphate <=> UDP + D-Tagatose 1,6-bisphosphate (R03238, EC 2.7.1.11). Catalysed by 6-phosphofructokinase 1: Pecwa_0138, Pecwa_2252.
  D-Tagatose 6-phosphate <=> D-Tagatose 1,6-bisphosphate. ITP + D-Tagatose 6-phosphate <=> IDP + D-Tagatose 1,6-bisphosphate (R03239, EC 2.7.1.11). Catalysed by 6-phosphofructokinase 1: Pecwa_0138, Pecwa_2252.
  D-Galactose <=> D-Tagatose (R13545, EC 5.3.1.4). Catalysed by L-arabinose isomerase: Pecwa_2327.
  Lactose => alpha-D-Glucose + D-Galactose. Lactose + H2O <=> alpha-D-Glucose + D-Galactose (R01678, EC 3.2.1.23). Catalysed by beta-galactosidase: Pecwa_1768.
  alpha-D-Glucose <=> alpha-D-Glucose 6-phosphate. ATP + alpha-D-Glucose <=> ADP + alpha-D-Glucose 6-phosphate (R01786, EC 2.7.1.2). Catalysed by glucokinase: Pecwa_3057.
  Galactan => D-Galactose. Galactan + H2O <=> D-Galactose + Galactan (R01105, EC 3.2.1.23). Catalysed by beta-galactosidase: Pecwa_1768; beta-galactosidase: Pecwa_1317, Pecwa_2635.
  alpha-D-Galactosyl-(1->3)-1D-myo-inositol <=> D-Galactose + myo-Inositol. alpha-D-Galactosyl-(1->3)-1D-myo-inositol + H2O <=> myo-Inositol + D-Galactose (R01194, EC 3.2.1.22). Catalysed by alpha-galactosidase: Pecwa_0847.
  Raffinose => Sucrose. Raffinose + H2O <=> D-Galactose + Sucrose (R01103, EC 3.2.1.22). Catalysed by alpha-galactosidase: Pecwa_0847.
  Sucrose => D-Glucose + D-Fructose. Sucrose + H2O <=> D-Fructose + D-Glucose (R00801, EC 3.2.1.20, 3.2.1.26). Catalysed by alpha-glucosidase: Pecwa_2626; beta-fructofuranosidase: Pecwa_0392.
  Raffinose => Melibiose. Raffinose + H2O <=> Melibiose + D-Fructose (R02410, EC 3.2.1.26). Catalysed by beta-fructofuranosidase: Pecwa_0392.
  Melibiose => D-Galactose + D-Glucose. Melibiose + H2O <=> D-Galactose + D-Glucose (R01101, EC 3.2.1.22). Catalysed by alpha-galactosidase: Pecwa_0847.
  Stachyose => D-Galactose + Raffinose. Stachyose + H2O <=> Raffinose + D-Galactose (R03634, EC 3.2.1.22). Catalysed by alpha-galactosidase: Pecwa_0847.
  Stachyose => D-Gal alpha 1->6D-Gal alpha 1->6D-Glucose. Stachyose + H2O <=> D-Gal alpha 1->6D-Gal alpha 1->6D-Glucose + D-Fructose (R03635, EC 3.2.1.26). Catalysed by beta-fructofuranosidase: Pecwa_0392.
  D-Gal alpha 1->6D-Gal alpha 1->6D-Glucose => Melibiose + D-Galactose. D-Gal alpha 1->6D-Gal alpha 1->6D-Glucose + H2O <=> D-Galactose + Melibiose (R05549, EC 3.2.1.22). Catalysed by alpha-galactosidase: Pecwa_0847.
  D-Glucose 1-phosphate <=> UDP-glucose. UTP + D-Glucose 1-phosphate <=> Diphosphate + UDP-glucose (R00289, EC 2.7.7.9). Catalysed by UTP--glucose-1-phosphate uridylyltransferase: Pecwa_2281, Pecwa_3015.
  D-Glucose 1-phosphate <=> alpha-D-Glucose 6-phosphate (R00959, EC 5.4.2.2). Catalysed by phosphoglucomutase: Pecwa_3119.
  3-beta-D-Galactosyl-sn-glycerol <=> Glycerol + D-Galactose. 3-beta-D-Galactosyl-sn-glycerol + H2O <=> D-Galactose + Glycerol (R01104, EC 3.2.1.22). Catalysed by alpha-galactosidase: Pecwa_0847.
  Epimelibiose <=> D-Mannose + D-Galactose. Epimelibiose + H2O <=> D-Mannose + D-Galactose (R01329, EC 3.2.1.22). Catalysed by alpha-galactosidase: Pecwa_0847.
  Melibiitol <=> D-Sorbitol + D-Galactose. Melibiitol + H2O <=> D-Sorbitol + D-Galactose (R02926, EC 3.2.1.22). Catalysed by alpha-galactosidase: Pecwa_0847.
  N-Acetyl-D-galactosamine => N-Acetyl-D-galactosamine 6-phosphate. N-Acetyl-D-galactosamine + Protein N(pi)-phospho-L-histidine <=> N-Acetyl-D-galactosamine 6-phosphate + Protein histidine (R08366, EC 2.7.1.-). Catalysed by N-acetylgalactosamine PTS system EIIA component: Pecwa_2390; N-acetylgalactosamine PTS system EIIB component: Pecwa_2387; N-acetylgalactosamine PTS system EIIC component: Pecwa_2388; N-acetylgalactosamine PTS system EIID component: Pecwa_2389.
  N-Acetyl-D-galactosamine 6-phosphate => D-Galactosamine 6-phosphate. N-Acetyl-D-galactosamine 6-phosphate + H2O <=> D-Galactosamine 6-phosphate + Acetate (R05168, EC 3.5.1.-). Catalysed by N-acetylgalactosamine-6-phosphate deacetylase: Pecwa_2391.
  D-Galactosamine 6-phosphate => D-Tagatose 6-phosphate. D-Galactosamine 6-phosphate + H2O <=> D-Tagatose 6-phosphate + Ammonia (R08365, EC 3.5.99.-). Catalysed by D-galactosamine 6-phosphate deaminase/isomerase: Pecwa_2392.
  D-Galactosamine => D-Galactosamine 6-phosphate. D-Galactosamine + Protein N(pi)-phospho-L-histidine <=> D-Galactosamine 6-phosphate + Protein histidine (R08367, EC 2.7.1.-). Catalysed by N-acetylgalactosamine PTS system EIIA component: Pecwa_2390.

Compounds on the reference map, across all species:
UDP-glucose; D-Glucose; UDP-alpha-D-galactose; D-Fructose 6-phosphate; Sucrose; D-Fructose; D-Glucose 1-phosphate; Glycerone phosphate; Glycerol; D-Glyceraldehyde 3-phosphate; D-Galactose; myo-Inositol; D-Mannose; Lactose; alpha-D-Glucose; alpha-D-Galactose 1-phosphate; Raffinose; D-Glyceraldehyde; alpha-D-Glucose 6-phosphate; D-Sorbitol; D-Tagatose; D-Galactonate; alpha-D-Galactose; D-Tagatose 6-phosphate; D-Galactose 6-phosphate; N-Acetyl-D-galactosamine; 2-Dehydro-3-deoxy-D-galactonate; alpha-D-Galactosyl-(1->3)-1D-myo-inositol; 2-Dehydro-3-deoxy-6-phospho-D-galactonate; Stachyose; Galactitol; D-Galactosamine; D-Galactono-1,5-lactone; D-Galactono-1,4-lactone; UDP-alpha-D-galactofuranose; D-Tagatose 1,6-bisphosphate; Lactose 6'-phosphate; Melibiitol; Epimelibiose; 3-beta-D-Galactosyl-sn-glycerol; Melibiose; D-Gal alpha 1->6D-Gal alpha 1->6D-Glucose; Galactan; Galactitol 1-phosphate; N-Acetyl-D-galactosamine 6-phosphate; D-Galactosamine 6-phosphate

The pathway described above: Galactose metabolism - Pectobacterium parmentieri WPP163
KEGG pathway pwa00052
Class: Metabolism > Carbohydrate metabolism

Modules complete in this genome:
  Galactonate degradation, De Ley-Doudoroff pathway, galactonate => glycerate-3P (M00552)
  Galactose degradation, Leloir pathway, galactose => alpha-D-glucose-1P (M00632)
  UDP-Gal biosynthesis, Gal => UDP-Gal (M00554)
  UDP-Galf biosynthesis, UDP-Glc => UDP-Galf (M01004)

Related pathways:
  Glycolysis / Gluconeogenesis; Pentose phosphate pathway; Pentose and glucuronate interconversions; Fructose and mannose metabolism; Amino sugar and nucleotide sugar metabolism
